Cardiolipin Biosynthesis CL(i-13:0/a-15:0/i-19:0/a-17:0) (SMP0055824, PW056741)

Organism: Homo sapiens
Category: Disease

Summary:
Cardiolipin (CL) is an important component of the inner mitochondrial membrane where it constitutes about 20% of the total lipid composition. It is essential for the optimal function of numerous enzymes that are involved in mitochondrial energy metabolism. (Wikipedia) Cardiolipin biosynthesis occurs mainly in the mitochondria, but there also exists an alternative synthesis route for CDP-diacylglycerol that takes place in the endoplasmic reticulum. This second route may supplement this pathway. All membrane-localized enzymes are coloured dark green in the image. First, dihydroxyacetone phosphate (or glycerone phosphate) from glycolysis is used by the cytosolic enzyme glycerol-3-phosphate dehydrogenase [NAD(+)] to synthesize sn-glycerol 3-phosphate. Second, the mitochondrial outer membrane enzyme glycerol-3-phosphate acyltransferase esterifies an acyl-group to the sn-1 position of sn-glycerol 3-phosphate to form 1-acyl-sn-glycerol 3-phosphate (lysophosphatidic acid or LPA). Third, the enzyme 1-acyl-sn-glycerol-3-phosphate acyltransferase converts LPA into phosphatidic acid (PA or 1,2-diacyl-sn-glycerol 3-phosphate) by esterifying an acyl-group to the sn-2 position of the glycerol backbone. PA is then transferred to the inner mitochondrial membrane to continue cardiolipin synthesis. Fourth, magnesium-dependent phosphatidate cytidylyltransferase catalyzes the conversion of PA into CDP-diacylglycerol. Fifth, CDP-diacylglycerol--glycerol-3-phosphate 3-phosphatidyltransferase synthesizes phosphatidylglycerophosphate (PGP). Sixth, phosphatidylglycerophosphatase and protein-tyrosine phosphatase dephosphorylates PGP to form phosphatidylglycerol (PG). Last, cardiolipin synthase catalyzes the synthesis of cardiolipin by transferring a phosphatidyl group from a second CDP-diacylglycerol to PG. It requires a divalent metal cation cofactor. Newly synthesized cardiolipins undergo remodeling, a process carried out by the enzyme tafazzin. A mutated tafazzin gene disrupts this post-synthetic remodeling and causes Barth syndrome (BTHS), an X-linked human disease (PMID: 16973164). BTHS patients seem to lack acyl specificity and consequently, many potential cardiolipin species can exist (PMID: 16226238).

Proteins:
Phosphatidate cytidylyltransferase 2 (CDS2, O95674); Cardiolipin synthase (CRLS1, Q9UJA2); CDP-diacylglycerol--glycerol-3-phosphate 3-phosphatidyltransferase, mitochondrial (PGS1, Q32NB8); Glycerol-3-phosphate acyltransferase 1, mitochondrial (GPAM, Q9HCL2); Glycerol-3-phosphate dehydrogenase [NAD(+)], cytoplasmic (GPD1, P21695); Phosphatidylglycerophosphatase and protein-tyrosine phosphatase 1 (PTPMT1, Q8WUK0); 1-acyl-sn-glycerol-3-phosphate acyltransferase epsilon (AGPAT5, Q9NUQ2)

Metabolites:
Anteisopentadecanoyl-CoA; CDP-DG(i-13:0/a-15:0); CDP-DG(i-19:0/a-17:0); CL(i-13:0/a-15:0/i-19:0/a-17:0); Coenzyme A; Cytidine monophosphate; Cytidine triphosphate; Dihydroxyacetone phosphate; Glycerol 3-phosphate; Hydrogen Ion; Isotridecanoyl-CoA; LPA(i-13:0/0:0); NAD; NADH; PA(i-13:0/a-15:0); PG(i-13:0/a-15:0); PGP(i-13:0/a-15:0); Phosphate; Pyrophosphate; Water

Reactions:
1. NADH + Dihydroxyacetone phosphate + Hydrogen Ion => NAD + Glycerol 3-phosphate; enzyme: Glycerol-3-phosphate dehydrogenase [NAD(+)], cytoplasmic (GPD1)
2. Isotridecanoyl-CoA + Glycerol 3-phosphate => Coenzyme A + LPA(i-13:0/0:0); enzyme: Glycerol-3-phosphate acyltransferase 1, mitochondrial (GPAM)
3. LPA(i-13:0/0:0) + Anteisopentadecanoyl-CoA => Coenzyme A + PA(i-13:0/a-15:0); enzyme: 1-acyl-sn-glycerol-3-phosphate acyltransferase epsilon (AGPAT5)
4. Cytidine triphosphate + PA(i-13:0/a-15:0) => CDP-DG(i-13:0/a-15:0) + Pyrophosphate; enzyme: Phosphatidate cytidylyltransferase 2 (CDS2); EC 2.7.7.41
5. CDP-DG(i-13:0/a-15:0) + Glycerol 3-phosphate => PGP(i-13:0/a-15:0) + Cytidine monophosphate; enzyme: CDP-diacylglycerol--glycerol-3-phosphate 3-phosphatidyltransferase, mitochondrial (PGS1); EC 2.7.8.5
6. PGP(i-13:0/a-15:0) + Water => PG(i-13:0/a-15:0) + Phosphate; enzyme: Phosphatidylglycerophosphatase and protein-tyrosine phosphatase 1 (PTPMT1)
7. PG(i-13:0/a-15:0) + CDP-DG(i-19:0/a-17:0) => CL(i-13:0/a-15:0/i-19:0/a-17:0) + Cytidine monophosphate; enzyme: Cardiolipin synthase (CRLS1)

Linked pathways:
Glycolysis via Dihydroxyacetone phosphate

References:
PMID 16678169, PMID 21173190, PMID 22409430, PMID 18238778, PMID 16460752, PMID 24549054, PMID 7772607, PMID 14702039, PMID 17974005